# Mycolic acid biosynthesis - Ruminococcus sp. FMB-CY1
KEGG pathway ruc00074
Organism: Ruminococcus sp. FMB-CY1 (Prokaryotes > Bacteria > Clostridia > Ruminococcus)
Genes are placed on KEGG's reference pathway by orthology. The organism may not use every step.
Only part of this genome's gene assignments is listed here.
Class: Metabolism > Lipid metabolism

[Reactions]
* Malonyl-CoA + Acyl-carrier protein => Malonyl-[acyl-carrier protein]. Malonyl-CoA + Acyl-carrier protein <=> CoA + Malonyl-[acyl-carrier protein] (R01626, EC 2.3.1.39). Catalysed by [acyl-carrier-protein] S-malonyltransferase: fabD (LCN94_10635).
